Pathway: Metabolic pathways - Bosea vaviloviae (part 5 of 10)
KEGG pathway bvv01100
Organism: Bosea vaviloviae (Prokaryotes > Bacteria > Alphaproteobacteria > Allobosea)
Derived from the reference map by orthology, which does not show that the pathway is active here.

Pimeloyl-ACP biosynthesis, BioC-BioH pathway, malonyl-ACP => pimeloyl-ACP (module M00572, partly present):
9) Enoylpimeloyl-[acp] methyl ester <=> Pimeloyl-[acyl-carrier protein] methyl ester. Enoylpimeloyl-[acp] methyl ester + NADPH + H+ <=> Pimeloyl-[acyl-carrier protein] methyl ester + NADP+ (R10122, EC 1.3.1.10). Catalysed by enoyl-[acyl-carrier protein] reductase I: BHK69_07725, BHK69_27675.
10) Pimeloyl-[acyl-carrier protein] methyl ester <=> Pimeloyl-[acyl-carrier protein]. Reaction R09725. No gene is listed for this step.

Phenylacetate degradation, phenylaxetate => acetyl-CoA/succinyl-CoA (module M00878, partly present):
1) Phenylacetic acid <=> Phenylacetyl-CoA. ATP + Phenylacetic acid + CoA <=> AMP + Diphosphate + Phenylacetyl-CoA (R02539, EC 6.2.1.30). Catalysed by phenylacetate-CoA ligase: BHK69_29405.
2) Phenylacetyl-CoA <=> 2-(1,2-Epoxy-1,2-dihydrophenyl)acetyl-CoA. Phenylacetyl-CoA + Oxygen + NADPH + H+ <=> 2-(1,2-Epoxy-1,2-dihydrophenyl)acetyl-CoA + H2O + NADP+ (R09838, EC 1.14.13.149). Catalysed by ring-1,2-phenylacetyl-CoA epoxidase subunit PaaA: BHK69_29430; ring-1,2-phenylacetyl-CoA epoxidase subunit PaaB: BHK69_29425; ring-1,2-phenylacetyl-CoA epoxidase subunit PaaC: BHK69_29420; ring-1,2-phenylacetyl-CoA epoxidase subunit PaaD: BHK69_29415; ring-1,2-phenylacetyl-CoA epoxidase subunit PaaE: BHK69_29410.
3) 2-(1,2-Epoxy-1,2-dihydrophenyl)acetyl-CoA <=> 2-Oxepin-2(3H)-ylideneacetyl-CoA (R09837, EC 5.3.3.18). Catalysed by 2-(1,2-epoxy-1,2-dihydrophenyl)acetyl-CoA isomerase: BHK69_07460, BHK69_29395.
4) 2-Oxepin-2(3H)-ylideneacetyl-CoA <=> 3-Oxo-5,6-dehydrosuberyl-CoA semialdehyde. 2-Oxepin-2(3H)-ylideneacetyl-CoA + H2O <=> 3-Oxo-5,6-dehydrosuberyl-CoA semialdehyde (R09836, EC 3.3.2.12). Catalysed by oxepin-CoA hydrolase / 3-oxo-5,6-dehydrosuberyl-CoA semialdehyde dehydrogenase: BHK69_29390.
5) 3-Oxo-5,6-dehydrosuberyl-CoA semialdehyde <=> 3-Oxo-5,6-dehydrosuberyl-CoA. 3-Oxo-5,6-dehydrosuberyl-CoA semialdehyde + NADP+ + H2O <=> 3-Oxo-5,6-dehydrosuberyl-CoA + NADPH + H+ (R09820, EC 1.2.1.91). Catalysed by oxepin-CoA hydrolase / 3-oxo-5,6-dehydrosuberyl-CoA semialdehyde dehydrogenase: BHK69_29390.
6) 3-Oxo-5,6-dehydrosuberyl-CoA <=> 5-Carboxy-2-pentenoyl-CoA. 3-Oxo-5,6-dehydrosuberyl-CoA + CoA <=> 5-Carboxy-2-pentenoyl-CoA + Acetyl-CoA (R09839, EC 2.3.1.223). Catalysed by 2-(1,2-epoxy-1,2-dihydrophenyl)acetyl-CoA isomerase: BHK69_07460, BHK69_29395.
7) 5-Carboxy-2-pentenoyl-CoA <=> (3S)-3-Hydroxyadipyl-CoA. 5-Carboxy-2-pentenoyl-CoA + H2O <=> (3S)-3-Hydroxyadipyl-CoA (R06942, EC 4.2.1.17). Catalysed by enoyl-CoA hydratase: BHK69_05120; 3-hydroxyacyl-CoA dehydrogenase / enoyl-CoA hydratase / 3-hydroxybutyryl-CoA epimerase: BHK69_10670.
8) (3S)-3-Hydroxyadipyl-CoA <=> 3-Oxoadipyl-CoA. (3S)-3-Hydroxyadipyl-CoA + NAD+ <=> 3-Oxoadipyl-CoA + NADH + H+ (R06941, EC 1.1.1.157, 1.1.1.35). Catalysed by 3-hydroxybutyryl-CoA dehydrogenase: BHK69_02565; 3-hydroxyacyl-CoA dehydrogenase / enoyl-CoA hydratase / 3-hydroxybutyryl-CoA epimerase: BHK69_10670.
9) 3-Oxoadipyl-CoA <=> Succinyl-CoA. Reaction R00829. No gene is listed for this step.

Leucine degradation, leucine => acetoacetate + acetyl-CoA (module M00036, partly present):
1) L-Leucine <=> 4-Methyl-2-oxopentanoate. L-Leucine + 2-Oxoglutarate <=> 4-Methyl-2-oxopentanoate + L-Glutamate (R01090, EC 2.6.1.42). Catalysed by branched-chain amino acid aminotransferase: BHK69_11560, BHK69_26780.
2) 4-Methyl-2-oxopentanoate + Enzyme N6-(lipoyl)lysine => [Dihydrolipoyllysine-residue (2-methylpropanoyl)transferase] S-(3-methylbutanoyl)dihydrolipoyllysine. 4-Methyl-2-oxopentanoate + Thiamin diphosphate <=> 3-Methyl-1-hydroxybutyl-ThPP + CO2 (R07601, EC 1.2.4.4). Catalysed by 2-oxoisovalerate dehydrogenase E1 component subunit alpha: BHK69_02860; 2-oxoisovalerate dehydrogenase E1 component subunit beta: BHK69_02865. Then: 3-Methyl-1-hydroxybutyl-ThPP + Enzyme N6-(lipoyl)lysine <=> [Dihydrolipoyllysine-residue (2-methylpropanoyl)transferase] S-(3-methylbutanoyl)dihydrolipoyllysine + Thiamin diphosphate (R07602, EC 1.2.4.4). Catalysed by 2-oxoisovalerate dehydrogenase E1 component subunit alpha: BHK69_02860; 2-oxoisovalerate dehydrogenase E1 component subunit beta: BHK69_02865.
3) [Dihydrolipoyllysine-residue (2-methylpropanoyl)transferase] S-(3-methylbutanoyl)dihydrolipoyllysine <=> 3-Methylbutanoyl-CoA + Enzyme N6-(dihydrolipoyl)lysine. 3-Methylbutanoyl-CoA + Enzyme N6-(dihydrolipoyl)lysine <=> CoA + [Dihydrolipoyllysine-residue (2-methylpropanoyl)transferase] S-(3-methylbutanoyl)dihydrolipoyllysine (R04097, EC 2.3.1.168). Catalysed by 2-oxoisovalerate dehydrogenase E2 component (dihydrolipoyl transacylase): BHK69_02870.
4) Enzyme N6-(dihydrolipoyl)lysine <=> Enzyme N6-(lipoyl)lysine. Reaction R07618 (BHK69_02880, BHK69_03135, BHK69_19480), as in step 6 of module M00009.
5) From the product of step 3: 3-Methylbutanoyl-CoA <=> 3-Methylcrotonyl-CoA. 3-Methylbutanoyl-CoA + FAD <=> 3-Methylcrotonyl-CoA + FADH2 (R04095, EC 1.3.8.4, 1.3.8.7). Catalysed by acyl-CoA dehydrogenase: BHK69_10255, BHK69_16305, BHK69_16400, BHK69_17905; isovaleryl-CoA dehydrogenase: BHK69_22905.
6) 3-Methylcrotonyl-CoA <=> 3-Methylglutaconyl-CoA. ATP + 3-Methylcrotonyl-CoA + HCO3- <=> ADP + Orthophosphate + 3-Methylglutaconyl-CoA (R04138, EC 6.4.1.4). Catalysed by 3-methylcrotonyl-CoA carboxylase alpha subunit: BHK69_10245, BHK69_22770; 3-methylcrotonyl-CoA carboxylase beta subunit: BHK69_10250, BHK69_22805.
7) 3-Methylglutaconyl-CoA <=> (S)-3-Hydroxy-3-methylglutaryl-CoA. Reaction R02085. No gene is listed for this step.
8) (S)-3-Hydroxy-3-methylglutaryl-CoA <=> Acetoacetate. Reaction R01360. No gene is listed for this step.

Lysine degradation, bacteria, L-lysine => glutarate => succinate/acetyl-CoA (module M00957, partly present):
1) L-Lysine <=> 5-Aminopentanamide. Reaction R00449. No gene is listed for this step.
2) 5-Aminopentanamide <=> 5-Aminopentanoate. Reaction R02273. No gene is listed for this step.
3) 5-Aminopentanoate <=> 5-Oxopentanoate. 5-Aminopentanoate + 2-Oxoglutarate <=> 5-Oxopentanoate + L-Glutamate (R02274, EC 2.6.1.48). Catalysed by 4-aminobutyrate aminotransferase / (S)-3-amino-2-methylpropionate transaminase / 5-aminovalerate transaminase: BHK69_02285.
4) 5-Oxopentanoate <=> Glutarate. 5-Oxopentanoate + NAD+ + H2O <=> Glutarate + NADH + H+ (R02401, EC 1.2.1.20). Catalysed by succinate-semialdehyde dehydrogenase / glutarate-semialdehyde dehydrogenase: gabD (BHK69_15550), BHK69_19750.
5) Glutarate + 2-Oxoglutarate <=> (S)-2-Hydroxyglutarate + Succinate. Reaction R12216. No gene is listed for this step.
6) (S)-2-Hydroxyglutarate <=> 2-Oxoglutarate. Reaction R12217. No gene is listed for this step.
7) From the product of step 4: Glutarate <=> Glutaryl-CoA. Glutarate + Succinyl-CoA <=> Glutaryl-CoA + Succinate (R13035, EC 2.8.3.-). Catalysed by glutaryl-CoA transferase: BHK69_10090.
8) Glutaryl-CoA <=> Crotonoyl-CoA. Glutaryl-CoA + Electron-transferring flavoprotein <=> Crotonoyl-CoA + Reduced electron-transferring flavoprotein + CO2 (R02488, EC 1.3.8.6). Catalysed by glutaryl-CoA dehydrogenase: BHK69_10095.
9) Crotonoyl-CoA <=> (S)-3-Hydroxybutanoyl-CoA. Reaction R03026 (BHK69_05120, BHK69_17305, BHK69_21295, BHK69_10670), as in step 26 of module M00087.
10) (S)-3-Hydroxybutanoyl-CoA <=> Acetoacetyl-CoA. Reaction R01975 (BHK69_10670, BHK69_29025), as in step 27 of module M00087.
11) Acetoacetyl-CoA <=> Acetyl-CoA. Reaction R00238 (BHK69_00800, BHK69_07420, BHK69_10665, BHK69_28715, BHK69_29015), as in step 28 of module M00087.

Shikimate pathway, phosphoenolpyruvate + erythrose-4P => chorismate (module M00022, partly present):
1) Phosphoenolpyruvate + D-Erythrose 4-phosphate <=> 2-Dehydro-3-deoxy-D-arabino-heptonate 7-phosphate. Phosphoenolpyruvate + D-Erythrose 4-phosphate + H2O <=> 2-Dehydro-3-deoxy-D-arabino-heptonate 7-phosphate + Orthophosphate (R01826, EC 2.5.1.54). Catalysed by 3-deoxy-7-phosphoheptulonate synthase: BHK69_15630.
2) 2-Dehydro-3-deoxy-D-arabino-heptonate 7-phosphate <=> 3-Dehydroquinate. Reaction R03083. No gene is listed for this step.
3) 3-Dehydroquinate <=> 3-Dehydroshikimate. 3-Dehydroquinate <=> 3-Dehydroshikimate + H2O (R03084, EC 4.2.1.10). Catalysed by 3-dehydroquinate dehydratase II: BHK69_05715, BHK69_19215, BHK69_26110.
4) 3-Dehydroshikimate <=> Shikimate. Shikimate + NADP+ <=> 3-Dehydroshikimate + NADPH + H+ (R02413, EC 1.1.1.25). Catalysed by shikimate dehydrogenase: BHK69_03285, BHK69_04635.
5) Shikimate <=> Shikimate 3-phosphate. ATP + Shikimate <=> ADP + Shikimate 3-phosphate (R02412, EC 2.7.1.71). Catalysed by shikimate kinase: BHK69_01725.
6) Shikimate 3-phosphate <=> 5-O-(1-Carboxyvinyl)-3-phosphoshikimate. Phosphoenolpyruvate + Shikimate 3-phosphate <=> Orthophosphate + 5-O-(1-Carboxyvinyl)-3-phosphoshikimate (R03460, EC 2.5.1.19). Catalysed by 3-phosphoshikimate 1-carboxyvinyltransferase: BHK69_05555, BHK69_16745.
7) 5-O-(1-Carboxyvinyl)-3-phosphoshikimate <=> Chorismate. 5-O-(1-Carboxyvinyl)-3-phosphoshikimate <=> Chorismate + Orthophosphate (R01714, EC 4.2.3.5). Catalysed by chorismate synthase: BHK69_27640.

De novo pyrimidine biosynthesis, glutamine (+ PRPP) => UMP (module M00051, partly present):
1) L-Glutamine <=> Carbamoyl phosphate. 2 ATP + L-Glutamine + HCO3- + H2O <=> 2 ADP + Orthophosphate + L-Glutamate + Carbamoyl phosphate (R00575, EC 6.3.5.5). Catalysed by carbamoyl-phosphate synthase large subunit: BHK69_26235; carbamoyl-phosphate synthase small subunit: BHK69_26100.
2) Carbamoyl phosphate <=> N-Carbamoyl-L-aspartate. Carbamoyl phosphate + L-Aspartate <=> Orthophosphate + N-Carbamoyl-L-aspartate (R01397, EC 2.1.3.2). Catalysed by aspartate carbamoyltransferase catalytic subunit: BHK69_17620, BHK69_17960.
3) N-Carbamoyl-L-aspartate <=> (S)-Dihydroorotate. (S)-Dihydroorotate + H2O <=> N-Carbamoyl-L-aspartate (R01993, EC 3.5.2.3). Catalysed by dihydroorotase: BHK69_12215, BHK69_17970, BHK69_27760.
4) (S)-Dihydroorotate <=> Orotate. (S)-Dihydroorotate + Quinone <=> Orotate + Hydroquinone (R01868, EC 1.3.5.2). Catalysed by dihydroorotate dehydrogenase: BHK69_25710.
5) Orotate + 5-Phospho-alpha-D-ribose 1-diphosphate <=> Orotidine 5'-phosphate. Orotidine 5'-phosphate + Diphosphate <=> Orotate + 5-Phospho-alpha-D-ribose 1-diphosphate (R01870, EC 2.4.2.10). Catalysed by orotate phosphoribosyltransferase: BHK69_16695.
6) Orotidine 5'-phosphate <=> UMP. Orotidine 5'-phosphate <=> UMP + CO2 (R00965, EC 4.1.1.23). Catalysed by orotidine-5'-phosphate decarboxylase: BHK69_09640.

NAD biosynthesis, aspartate => quinolinate => NAD (module M00115, partly present):
1) L-Aspartate <=> Iminoaspartate. L-Aspartate + NAD+ <=> Iminoaspartate + NADH + H+ (R07410, EC 1.4.1.21). Catalysed by aspartate dehydrogenase: BHK69_08085. Alternatively: L-Aspartate + NADP+ <=> Iminoaspartate + NADPH + H+ (R07407, EC 1.4.1.21). Catalysed by aspartate dehydrogenase: BHK69_08085.
2) Iminoaspartate <=> Quinolinate. Reaction R04292. No gene is listed for this step.
3) Quinolinate <=> Nicotinate D-ribonucleotide. Nicotinate D-ribonucleotide + Diphosphate + CO2 <=> Quinolinate + 5-Phospho-alpha-D-ribose 1-diphosphate (R03348, EC 2.4.2.19). Catalysed by nicotinate-nucleotide pyrophosphorylase (carboxylating): BHK69_13750.
4) Nicotinate D-ribonucleotide <=> Deamino-NAD+. ATP + Nicotinate D-ribonucleotide <=> Diphosphate + Deamino-NAD+ (R03005, EC 2.7.7.18). Catalysed by nicotinate-nucleotide adenylyltransferase: BHK69_29305.
5) Deamino-NAD+ <=> NAD+. ATP + Deamino-NAD+ + Ammonia <=> AMP + Diphosphate + NAD+ (R00189, EC 6.3.1.5). Catalysed by NAD+ synthase: BHK69_15650. Alternatively: ATP + Deamino-NAD+ + L-Glutamine + H2O <=> AMP + Diphosphate + NAD+ + L-Glutamate (R00257, EC 6.3.5.1). Catalysed by NAD+ synthase (glutamine-hydrolysing): BHK69_07940.

Ubiquinone biosynthesis, prokaryotes, chorismate (+ polyprenyl-PP) => ubiquinol (module M00117, partly present):
1) Chorismate <=> 4-Hydroxybenzoate. Reaction R01302. No gene is listed for this step.
2) 4-Hydroxybenzoate + all-trans-Polyprenyl diphosphate <=> 4-Hydroxy-3-polyprenylbenzoate. all-trans-Polyprenyl diphosphate + 4-Hydroxybenzoate <=> 4-Hydroxy-3-polyprenylbenzoate + Diphosphate (R05000, EC 2.5.1.39). Catalysed by 4-hydroxybenzoate polyprenyltransferase: BHK69_10870.
3) 4-Hydroxy-3-polyprenylbenzoate <=> 2-Polyprenylphenol. Reaction R04985. No gene is listed for this step.
4) 2-Polyprenylphenol <=> 2-Polyprenyl-6-hydroxyphenol. Reaction R08768. No gene is listed for this step.
5) 2-Polyprenyl-6-hydroxyphenol <=> 2-Polyprenyl-6-methoxyphenol. 2-Polyprenyl-6-hydroxyphenol + S-Adenosyl-L-methionine <=> 2-Polyprenyl-6-methoxyphenol + S-Adenosyl-L-homocysteine (R08769, EC 2.1.1.222). Catalysed by 2-polyprenyl-6-hydroxyphenyl methylase / 3-demethylubiquinone-9 3-methyltransferase: BHK69_16340.
6) 2-Polyprenyl-6-methoxyphenol <=> 2-Methoxy-6-all-trans-polyprenyl-1,4-benzoquinol. 2-Polyprenyl-6-methoxyphenol + Oxygen <=> 2-Methoxy-6-all-trans-polyprenyl-1,4-benzoquinol + H2O (R12658, EC 1.14.13.-). Catalysed by 2-octaprenyl-6-methoxyphenol hydroxylase: BHK69_04505, BHK69_20000.
7) 2-Methoxy-6-all-trans-polyprenyl-1,4-benzoquinol <=> 5-Methoxy-2-methyl-3-(all-trans-polyprenyl)benzene-1,4-diol. S-Adenosyl-L-methionine + 2-Methoxy-6-all-trans-polyprenyl-1,4-benzoquinol <=> S-Adenosyl-L-homocysteine + 5-Methoxy-2-methyl-3-(all-trans-polyprenyl)benzene-1,4-diol (R09737, EC 2.1.1.201). Catalysed by demethylmenaquinone methyltransferase / 2-methoxy-6-polyprenyl-1,4-benzoquinol methylase: BHK69_05135.
8) 5-Methoxy-2-methyl-3-(all-trans-polyprenyl)benzene-1,4-diol <=> 3-Demethylubiquinol. 5-Methoxy-2-methyl-3-(all-trans-polyprenyl)benzene-1,4-diol + Reduced acceptor + Oxygen <=> 3-Demethylubiquinol + Acceptor + H2O (R12067, EC 1.14.99.60). Catalysed by 3-demethoxyubiquinol 3-hydroxylase: BHK69_11135.
9) 3-Demethylubiquinol <=> Ubiquinol. S-Adenosyl-L-methionine + 3-Demethylubiquinol <=> S-Adenosyl-L-homocysteine + Ubiquinol (R12657, EC 2.1.1.64). Catalysed by 2-polyprenyl-6-hydroxyphenyl methylase / 3-demethylubiquinone-9 3-methyltransferase: BHK69_16340.

Pyrimidine deoxyribonucleotide biosynthesis, UDP => dTTP (module M00938, partly present):
1) UDP <=> dUDP. Reaction R02018 (BHK69_19170), as in step 7 of module M00053.
2) dUDP <=> dUTP. Reaction R02331 (BHK69_18130), as in step 8 of module M00053.
3) dUTP <=> dUMP. dUTP + H2O <=> dUMP + Diphosphate (R02100, EC 3.6.1.23). Catalysed by dUTP diphosphatase: BHK69_05175.
4) dUMP <=> dTMP. dUMP + 5,10-Methylenetetrahydrofolate <=> Dihydrofolate + dTMP (R02101, EC 2.1.1.45). Catalysed by thymidylate synthase: BHK69_24930.
5) dTMP <=> dTDP. ATP + dTMP <=> ADP + dTDP (R02094, EC 2.7.4.9). Catalysed by dTMP kinase: BHK69_19825.
6) dTDP <=> dTTP. ATP + dTDP <=> ADP + dTTP (R02093, EC 2.7.4.6). Catalysed by nucleoside-diphosphate kinase: BHK69_18130.

NAD biosynthesis, tryptophan => quinolinate => NAD (module M00912, partly present):
1) L-Tryptophan <=> L-Formylkynurenine. L-Tryptophan + Oxygen <=> L-Formylkynurenine (R00678, EC 1.13.11.11). Catalysed by tryptophan 2,3-dioxygenase: BHK69_04090.
2) L-Formylkynurenine <=> L-Kynurenine. L-Formylkynurenine + H2O <=> Formate + L-Kynurenine (R01959, EC 3.5.1.9). Catalysed by arylformamidase: BHK69_12595.
3) L-Kynurenine <=> 3-Hydroxy-L-kynurenine. Reaction R01960. No gene is listed for this step.
4) 3-Hydroxy-L-kynurenine <=> 3-Hydroxyanthranilate. Reaction R02668. No gene is listed for this step.
5) 3-Hydroxyanthranilate <=> 2-Amino-3-carboxymuconate semialdehyde. Reaction R02665. No gene is listed for this step.
6) 2-Amino-3-carboxymuconate semialdehyde <=> Quinolinate. Quinolinate + H2O <=> 2-Amino-3-carboxymuconate semialdehyde (R04293). Non-enzymatic.
7) Quinolinate <=> Nicotinate D-ribonucleotide. Reaction R03348 (BHK69_13750), as in step 3 of module M00115.
8) Nicotinate D-ribonucleotide <=> Deamino-NAD+. Reaction R03005 (BHK69_29305), as in step 4 of module M00115.
9) Deamino-NAD+ <=> NAD+. Reaction R00189 (BHK69_15650), as in step 5 of module M00115. Alternatively: Reaction R00257 (BHK69_07940), as in step 5 of module M00115.

Thiamine biosynthesis, prokaryotes, AIR (+ DXP/glycine) => TMP/TPP (module M00895, partly present):
1) Sulfur-carrier protein <=> Adenylyl-[sulfur-carrier protein]. Reaction R07459. No gene is listed for this step.
2) Adenylyl-[sulfur-carrier protein] <=> Thiocarboxy-[sulfur-carrier protein]. Reaction R07461. No gene is listed for this step.
3) New starting compound: Glycine <=> Iminoglycine. Glycine + Oxygen <=> Iminoglycine + Hydrogen peroxide (R07463, EC 1.4.3.19). Catalysed by glycine oxidase: BHK69_23560.
4) 1-Deoxy-D-xylulose 5-phosphate + Iminoglycine + Thiocarboxy-[sulfur-carrier protein] <=> 2-[(2R,5Z)-2-Carboxy-4-methylthiazol-5(2H)-ylidene]ethyl phosphate. 1-Deoxy-D-xylulose 5-phosphate + Iminoglycine + Thiocarboxy-[sulfur-carrier protein] <=> 2-[(2R,5Z)-2-Carboxy-4-methylthiazol-5(2H)-ylidene]ethyl phosphate + Sulfur-carrier protein + 2 H2O (R10247, EC 2.8.1.10). Catalysed by thiazole synthase: thiG (BHK69_23550).
5) 2-[(2R,5Z)-2-Carboxy-4-methylthiazol-5(2H)-ylidene]ethyl phosphate <=> 2-(2-Carboxy-4-methylthiazol-5-yl)ethyl phosphate. Reaction R09977. No gene is listed for this step.
6) New starting compound: Aminoimidazole ribotide <=> 4-Amino-2-methyl-5-(phosphooxymethyl)pyrimidine. Aminoimidazole ribotide + S-Adenosyl-L-methionine <=> 4-Amino-2-methyl-5-(phosphooxymethyl)pyrimidine + 5'-Deoxyadenosine + L-Methionine + Formate + CO (R03472, EC 4.1.99.17). Catalysed by phosphomethylpyrimidine synthase: BHK69_08320.
7) 4-Amino-2-methyl-5-(phosphooxymethyl)pyrimidine <=> 4-Amino-5-hydroxymethyl-2-methylpyrimidine diphosphate. Reaction R04509 (BHK69_12700), as in step 3 of module M00899.
8) 4-Amino-5-hydroxymethyl-2-methylpyrimidine diphosphate + 2-(2-Carboxy-4-methylthiazol-5-yl)ethyl phosphate <=> Thiamin monophosphate. 4-Amino-5-hydroxymethyl-2-methylpyrimidine diphosphate + 2-(2-Carboxy-4-methylthiazol-5-yl)ethyl phosphate <=> Thiamin monophosphate + Diphosphate + CO2 (R10712, EC 2.5.1.3). Catalysed by thiamine-phosphate pyrophosphorylase: BHK69_08310, BHK69_28125.
9) Thiamin monophosphate <=> Thiamin diphosphate. ATP + Thiamin monophosphate <=> ADP + Thiamin diphosphate (R00617, EC 2.7.4.16). Catalysed by thiamine-monophosphate kinase: BHK69_16935.

PreQ1 biosynthesis, GTP => 7-Aminomethyl-7-deazaguanine (module M00988, partly present):
1) GTP <=> Formamidopyrimidine nucleoside triphosphate. Reaction R00428 (BHK69_23480), as in step 1 of module M00126.
2) Formamidopyrimidine nucleoside triphosphate <=> 2,5-Diaminopyrimidine nucleoside triphosphate. Reaction R05046 (BHK69_23480), as in step 2 of module M00126.
3) 2,5-Diaminopyrimidine nucleoside triphosphate <=> 2,5-Diamino-6-(5'-triphosphoryl-3',4'-trihydroxy-2'-oxopentyl)-amino-4-oxopyrimidine. Reaction R05048 (BHK69_23480), as in step 3 of module M00126.
4) 2,5-Diamino-6-(5'-triphosphoryl-3',4'-trihydroxy-2'-oxopentyl)-amino-4-oxopyrimidine <=> 7,8-Dihydroneopterin 3'-triphosphate. Reaction R04639 (BHK69_23480), as in step 4 of module M00126.
5) 7,8-Dihydroneopterin 3'-triphosphate <=> 6-Carboxy-5,6,7,8-tetrahydropterin. Reaction R09959. No gene is listed for this step.
6) 6-Carboxy-5,6,7,8-tetrahydropterin <=> 7-Carboxy-7-carbaguanine. Reaction R10002. No gene is listed for this step.
7) 7-Carboxy-7-carbaguanine <=> 7-Cyano-7-carbaguanine. 2 ATP + Ammonia + 7-Carboxy-7-carbaguanine <=> 2 AMP + 2 Diphosphate + 7-Cyano-7-carbaguanine (R09978, EC 6.3.4.20). Catalysed by 7-cyano-7-deazaguanine synthase: BHK69_26875.
8) 7-Cyano-7-carbaguanine <=> 7-Aminomethyl-7-carbaguanine. 7-Aminomethyl-7-carbaguanine + 2 NADP+ <=> 7-Cyano-7-carbaguanine + 2 NADPH + 2 H+ (R07605, EC 1.7.1.13). Catalysed by 7-cyano-7-deazaguanine reductase: BHK69_20890.

Tyrosine degradation, tyrosine => homogentisate (module M00044, partly present):
1) L-Tyrosine <=> 3-(4-Hydroxyphenyl)pyruvate. L-Tyrosine + 2-Oxoglutarate <=> 3-(4-Hydroxyphenyl)pyruvate + L-Glutamate (R00734, EC 2.6.1.1, 2.6.1.9). Catalysed by aspartate aminotransferase: BHK69_17075, BHK69_17405, BHK69_21550, BHK69_26350; histidinol-phosphate aminotransferase: BHK69_10215, BHK69_29265.
2) 3-(4-Hydroxyphenyl)pyruvate <=> Homogentisate. 3-(4-Hydroxyphenyl)pyruvate + Oxygen <=> Homogentisate + CO2 (R02521, EC 1.13.11.27). Catalysed by 4-hydroxyphenylpyruvate dioxygenase: BHK69_02690.
3) Homogentisate <=> 4-Maleylacetoacetate. Homogentisate + Oxygen <=> 4-Maleylacetoacetate (R02519, EC 1.13.11.5). Catalysed by homogentisate 1,2-dioxygenase: BHK69_03335.
4) 4-Maleylacetoacetate <=> 4-Fumarylacetoacetate (R03181, EC 5.2.1.2). Catalysed by maleylacetoacetate isomerase: BHK69_03340.
5) 4-Fumarylacetoacetate <=> Acetoacetate + Fumarate. Acetoacetate + Fumarate <=> 4-Fumarylacetoacetate + H2O (R01364, EC 3.7.1.2). Catalysed by fumarylacetoacetate (FAA) hydrolase: BHK69_15695.

Pyridoxal phosphate biosynthesis, erythrose-4P => pyridoxal-P (module M00124, partly present):
1) D-Erythrose 4-phosphate <=> 4-Phospho-D-erythronate. Reaction R01825. No gene is listed for this step.
2) 4-Phospho-D-erythronate <=> 2-Oxo-3-hydroxy-4-phosphobutanoate. Reaction R04210. No gene is listed for this step.
3) 2-Oxo-3-hydroxy-4-phosphobutanoate <=> O-Phospho-4-hydroxy-L-threonine. O-Phospho-4-hydroxy-L-threonine + 2-Oxoglutarate <=> 2-Oxo-3-hydroxy-4-phosphobutanoate + L-Glutamate (R05085, EC 2.6.1.52). Catalysed by phosphoserine aminotransferase: BHK69_00660.
4) O-Phospho-4-hydroxy-L-threonine <=> 2-Amino-3-oxo-4-phosphonooxybutyrate. O-Phospho-4-hydroxy-L-threonine + NAD+ <=> 2-Amino-3-oxo-4-phosphonooxybutyrate + NADH + H+ (R05681, EC 1.1.1.262). Catalysed by 4-hydroxythreonine-4-phosphate dehydrogenase: BHK69_16585, BHK69_20355.
5) 2-Amino-3-oxo-4-phosphonooxybutyrate <=> 3-Amino-2-oxopropyl phosphate. 2-Amino-3-oxo-4-phosphonooxybutyrate <=> 3-Amino-2-oxopropyl phosphate + CO2 (R07406, EC 1.1.1.262). Catalysed by 4-hydroxythreonine-4-phosphate dehydrogenase: BHK69_16585, BHK69_20355.
6) 3-Amino-2-oxopropyl phosphate <=> Pyridoxine phosphate. 3-Amino-2-oxopropyl phosphate + 1-Deoxy-D-xylulose 5-phosphate <=> Pyridoxine phosphate + Orthophosphate + 2 H2O (R05838, EC 2.6.99.2). Catalysed by pyridoxine 5-phosphate synthase: BHK69_16750.
7) Pyridoxine phosphate <=> Pyridoxal phosphate. Pyridoxine phosphate + Oxygen <=> Hydrogen peroxide + Pyridoxal phosphate (R00278, EC 1.4.3.5). Catalysed by pyridoxamine 5'-phosphate oxidase: BHK69_27690.

GABA (gamma-Aminobutyrate) shunt (module M00027, partly present):
1) L-Glutamate <=> 4-Aminobutanoate. Reaction R00261. No gene is listed for this step.
2) 4-Aminobutanoate <=> Succinate semialdehyde. 4-Aminobutanoate + 2-Oxoglutarate <=> Succinate semialdehyde + L-Glutamate (R01648, EC 2.6.1.19). Catalysed by 4-aminobutyrate aminotransferase / (S)-3-amino-2-methylpropionate transaminase / 5-aminovalerate transaminase: BHK69_02285. Alternatively: 4-Aminobutanoate + Pyruvate <=> Succinate semialdehyde + L-Alanine (R10178, EC 2.6.1.96). Catalysed by 4-aminobutyrate---pyruvate transaminase: BHK69_00045, BHK69_27605.
3) Succinate semialdehyde <=> Succinate. Succinate semialdehyde + NAD+ + H2O <=> Succinate + NADH + H+ (R00713, EC 1.2.1.16). Catalysed by succinate-semialdehyde dehydrogenase / glutarate-semialdehyde dehydrogenase: gabD, BHK69_19750. Alternatively: Succinate semialdehyde + NADP+ + H2O <=> Succinate + NADPH + H+ (R00714, EC 1.2.1.16, 1.2.1.79). Catalysed by succinate-semialdehyde dehydrogenase / glutarate-semialdehyde dehydrogenase: gabD, BHK69_19750.

Pyrimidine degradation, uracil => beta-alanine, thymine => 3-aminoisobutanoate (module M00046, partly present):
1) Uracil <=> 5,6-Dihydrouracil. Reaction R00978 or R00977. No gene is listed for this step.
2) 5,6-Dihydrouracil <=> 3-Ureidopropionate. 5,6-Dihydrouracil + H2O <=> 3-Ureidopropionate (R02269, EC 3.5.2.2). Catalysed by dihydropyrimidinase: BHK69_09105, BHK69_28495.
3) 3-Ureidopropionate <=> beta-Alanine. 3-Ureidopropionate + H2O <=> beta-Alanine + CO2 + Ammonia (R00905, EC 3.5.1.6). Catalysed by beta-ureidopropionase / N-carbamoyl-L-amino-acid hydrolase: BHK69_05065, BHK69_09070, BHK69_12175, BHK69_25845, BHK69_28490.
4) New starting compound: Thymine <=> (R)-5,6-Dihydrothymine. Reaction R01415 or R11026. No gene is listed for this step.
5) (R)-5,6-Dihydrothymine <=> (R)-3-Ureidoisobutyrate. (R)-5,6-Dihydrothymine + H2O <=> (R)-3-Ureidoisobutyrate (R03055, EC 3.5.2.2). Catalysed by dihydropyrimidinase: BHK69_09105, BHK69_28495.
6) (R)-3-Ureidoisobutyrate <=> (R)-3-Amino-2-methylpropanoate. (R)-3-Ureidoisobutyrate + H2O <=> (R)-3-Amino-2-methylpropanoate + CO2 + Ammonia (R04666, EC 3.5.1.6). Catalysed by beta-ureidopropionase / N-carbamoyl-L-amino-acid hydrolase: BHK69_05065, BHK69_09070, BHK69_12175, BHK69_25845, BHK69_28490.

Pantothenate biosynthesis, valine/L-aspartate => pantothenate (module M00119, partly present):
1) L-Valine <=> 3-Methyl-2-oxobutanoic acid. Reaction R01214 (BHK69_11560, BHK69_26780), as in step 5 of module M00019.
2) 3-Methyl-2-oxobutanoic acid <=> 2-Dehydropantoate. 5,10-Methylenetetrahydrofolate + 3-Methyl-2-oxobutanoic acid + H2O <=> Tetrahydrofolate + 2-Dehydropantoate (R01226, EC 2.1.2.11). Catalysed by 3-methyl-2-oxobutanoate hydroxymethyltransferase: BHK69_17950.
3) 2-Dehydropantoate <=> (R)-Pantoate. (R)-Pantoate + NADP+ <=> 2-Dehydropantoate + NADPH + H+ (R02472, EC 1.1.1.169). Catalysed by 2-dehydropantoate 2-reductase: BHK69_06120, BHK69_08385.
4) New starting compound: L-Aspartate <=> beta-Alanine. Reaction R00489. No gene is listed for this step.
5) (R)-Pantoate + beta-Alanine <=> Pantothenate. ATP + (R)-Pantoate + beta-Alanine <=> AMP + Diphosphate + Pantothenate (R02473, EC 6.3.2.1). Catalysed by pantoate--beta-alanine ligase: BHK69_22315.

Purine degradation, xanthine => urea (module M00546, partly present):
1) Xanthine <=> Urate. Reaction R02103 (BHK69_22440, BHK69_22435, BHK69_12520, BHK69_12515, BHK69_22430), as in step 7 of module M00958.
2) Urate <=> 5-Hydroxyisourate. Urate + NADH + H+ + Oxygen <=> 5-Hydroxyisourate + NAD+ + H2O (R09514, EC 1.14.13.113). Catalysed by FAD-dependent urate hydroxylase: BHK69_00155, BHK69_03000.
3) 5-Hydroxyisourate <=> 5-Hydroxy-2-oxo-4-ureido-2,5-dihydro-1H-imidazole-5-carboxylate. 5-Hydroxyisourate + H2O <=> 5-Hydroxy-2-oxo-4-ureido-2,5-dihydro-1H-imidazole-5-carboxylate (R06601, EC 3.5.2.17). Catalysed by 5-hydroxyisourate hydrolase: BHK69_24605.
4) 5-Hydroxy-2-oxo-4-ureido-2,5-dihydro-1H-imidazole-5-carboxylate <=> (S)-Allantoin. Reaction R06604. No gene is listed for this step.
5) (S)-Allantoin <=> Allantoate. (S)-Allantoin + H2O <=> Allantoate (R02425, EC 3.5.2.5). Catalysed by allantoinase: BHK69_07505, BHK69_24610.
6) Allantoate <=> Urea. Reaction R02422. No gene is listed for this step.

Galacturonate degradation, bacteria, galacturonate => pyruvate + glyceraldehyde-3P (module M00631, partly present):
1) D-Galacturonate <=> D-Tagaturonate (R01983, EC 5.3.1.12). Catalysed by glucuronate isomerase: BHK69_28925.
2) D-Tagaturonate <=> D-Altronate. Reaction R02555. No gene is listed for this step.
3) D-Altronate <=> 2-Dehydro-3-deoxy-D-gluconate. D-Altronate <=> 2-Dehydro-3-deoxy-D-gluconate + H2O (R01540, EC 4.2.1.7). Catalysed by altronate dehydratase small subunit: BHK69_16815; altronate dehydratase large subunit: BHK69_16810.
4) 2-Dehydro-3-deoxy-D-gluconate <=> 2-Dehydro-3-deoxy-6-phospho-D-gluconate. Reaction R01541 (BHK69_27155), as in step 4 of module M00061.
5) 2-Dehydro-3-deoxy-6-phospho-D-gluconate <=> Pyruvate + D-Glyceraldehyde 3-phosphate. Reaction R05605 (BHK69_10445), as in step 5 of module M00061.

Betaine degradation, bacteria, betaine => pyruvate (module M00975, partly present):
1) Betaine <=> N,N-Dimethylglycine. Betaine + NADH + H+ + Oxygen <=> N,N-Dimethylglycine + NAD+ + Formaldehyde + H2O (R13016, EC 1.14.13.251). Catalysed by glycine betaine monooxygenase A: BHK69_22655; glycine betaine monooxygenase B: BHK69_22660.
2) N,N-Dimethylglycine <=> Sarcosine. Reaction R01564 or R01565 or R13028. No gene is listed for this step.
3) Sarcosine <=> Glycine. Sarcosine + H2O + Oxygen <=> Glycine + Formaldehyde + Hydrogen peroxide (R00610, EC 1.5.3.1). Catalysed by sarcosine oxidase: BHK69_13960.
4) Glycine <=> L-Serine. Reaction R00945 (glyA, BHK69_23565), as in step 1 of module M00140.
5) L-Serine <=> Pyruvate. L-Serine <=> Pyruvate + Ammonia (R00220, EC 4.3.1.19). Catalysed by threonine dehydratase: BHK69_04055, BHK69_10495, BHK69_14655, BHK69_16845, BHK69_22755.

Proline metabolism (module M00972, partly present):
1) L-Ornithine <=> L-Glutamate 5-semialdehyde. L-Ornithine + 2-Oxoglutarate <=> L-Glutamate 5-semialdehyde + L-Glutamate (R00667, EC 2.6.1.13). Catalysed by ornithine--oxo-acid transaminase: BHK69_13890.
2) L-Glutamate 5-semialdehyde <=> (S)-1-Pyrroline-5-carboxylate. L-Glutamate 5-semialdehyde <=> (S)-1-Pyrroline-5-carboxylate + H2O (R03314). Non-enzymatic.
3) (S)-1-Pyrroline-5-carboxylate <=> L-Proline. L-Proline + NAD+ <=> (S)-1-Pyrroline-5-carboxylate + NADH + H+ (R01248, EC 1.5.1.2). Catalysed by pyrroline-5-carboxylate reductase: BHK69_26850. Alternatively: Reaction R01251 (BHK69_26850), as in step 4 of module M00015.
4) L-Proline <=> (S)-1-Pyrroline-5-carboxylate. Reaction R01253 (BHK69_28770), as in step 1 of module M00970.
